Citrate cycle (TCA cycle) in an organism or community that the file does not name
Subsystem of 2014_06_19_atp_synthase_only (marichards/methanococcus), a genome-scale metabolic model of an organism or community that the file does not name. It holds 7 reactions and 8 genes.
The model file names no subsystems; reactions are grouped by the subsystem or pathway that their identifiers have in BiGG, VMH, KEGG or MetaCyc, so a group may be only a fragment of its pathway.

reaction | equation | compartment | EC | gene rule | PMID
rxn00248_c0: (S)-malate:NAD+ oxidoreductase | L-Malate + NAD <=> H + Oxaloacetate + NADH | cytosol | 1.1.1.299, 1.1.1.37 | mmp0645 | -
rxn00256_c0: Citrate oxaloacetate-lyase ((pro-3S)-CH2COO- -> acetyl-CoA) | H + CoA + Citrate <=> Acetyl-CoA + H2O + Oxaloacetate | cytosol | 2.3.3.1, 2.3.3.16, 2.3.3.3 | - | -
rxn00799_c0: (S)-Malate hydro-lyase | L-Malate <=> Fumarate + H2O | cytosol | 4.2.1.2 | mmp130 or mmp1548 | -
rxn00285_c0: Succinate:CoA ligase (ADP-forming) | CoA + Succinate + ATP => Phosphate + ADP + Succinyl-CoA | cytosol | 6.2.1.5 | mmp01105 and mmp0955 | -
rxn00250_c0: Pyruvate:carbon-dioxide ligase (ADP-forming) | ATP + H2CO3 + Pyruvate => H + Phosphate + Oxaloacetate + ADP | cytosol | 6.4.1.1 | mmp0340 and mmp0341 | -
rxn00974_c0: Citrate hydrolase | Citrate <=> H2O + cis-Aconitate | cytosol | 4.2.1.3, 4.2.1.4 | mmp1480 | -
rxn01388_c0: Isocitrate hydrolase | H2O + cis-Aconitate <=> D-threo-Isocitrate | cytosol | 4.2.1.3 | mmp1480 | -